# Metabolic pathways - Caulobacter vibrioides CB15 (part 2 of 7)
KEGG pathway ccr01100
Organism: Caulobacter vibrioides CB15 (Prokaryotes > Bacteria > Alphaproteobacteria > Caulobacter)
The steps and any description are KEGG's general ones. This genome's genes are matched to them by orthology.

Deoxyribonucleotide biosynthesis, ADP/GDP/CDP/UDP => dATP/dGTP/dCTP/dUTP (module M00053, complete in this genome)
Step 1: ADP <=> dADP. dADP + Thioredoxin disulfide + H2O <=> Thioredoxin + ADP (R02017, EC 1.17.4.1). Catalysed by ribonucleoside-diphosphate reductase alpha chain: CC_1889, CC_3492; ribonucleoside-diphosphate reductase beta chain: CC_0260.
Step 2: dADP <=> dATP. ATP + dADP <=> ADP + dATP (R01137, EC 2.7.4.6). Catalysed by nucleoside-diphosphate kinase: CC_1699.
Step 3: New starting compound: GDP <=> dGDP. dGDP + Thioredoxin disulfide + H2O <=> GDP + Thioredoxin (R02019, EC 1.17.4.1). Catalysed by ribonucleoside-diphosphate reductase alpha chain: CC_1889, CC_3492; ribonucleoside-diphosphate reductase beta chain: CC_0260.
Step 4: dGDP <=> dGTP. ATP + dGDP <=> ADP + dGTP (R01857, EC 2.7.4.6). Catalysed by nucleoside-diphosphate kinase: CC_1699.
Step 5: New starting compound: CDP <=> dCDP. dCDP + Thioredoxin disulfide + H2O <=> Thioredoxin + CDP (R02024, EC 1.17.4.1). Catalysed by ribonucleoside-diphosphate reductase alpha chain: CC_1889, CC_3492; ribonucleoside-diphosphate reductase beta chain: CC_0260.
Step 6: dCDP <=> dCTP. ATP + dCDP <=> ADP + dCTP (R02326, EC 2.7.4.6). Catalysed by nucleoside-diphosphate kinase: CC_1699.
Step 7: New starting compound: UDP <=> dUDP. dUDP + Thioredoxin disulfide + H2O <=> Thioredoxin + UDP (R02018, EC 1.17.4.1). Catalysed by ribonucleoside-diphosphate reductase alpha chain: CC_1889, CC_3492; ribonucleoside-diphosphate reductase beta chain: CC_0260.
Step 8: dUDP <=> dUTP. ATP + dUDP <=> ADP + dUTP (R02331, EC 2.7.4.6). Catalysed by nucleoside-diphosphate kinase: CC_1699.

PreQ1 biosynthesis, GTP => 7-Aminomethyl-7-deazaguanine (module M00988, complete in this genome)
Step 1: GTP <=> Formamidopyrimidine nucleoside triphosphate. Reaction R00428 (CC_0459), as in step 1 of module M00126.
Step 2: Formamidopyrimidine nucleoside triphosphate <=> 2,5-Diaminopyrimidine nucleoside triphosphate. Reaction R05046 (CC_0459), as in step 2 of module M00126.
Step 3: 2,5-Diaminopyrimidine nucleoside triphosphate <=> 2,5-Diamino-6-(5'-triphosphoryl-3',4'-trihydroxy-2'-oxopentyl)-amino-4-oxopyrimidine. Reaction R05048 (CC_0459), as in step 3 of module M00126.
Step 4: 2,5-Diamino-6-(5'-triphosphoryl-3',4'-trihydroxy-2'-oxopentyl)-amino-4-oxopyrimidine <=> 7,8-Dihydroneopterin 3'-triphosphate. Reaction R04639 (CC_0459), as in step 4 of module M00126.
Step 5: 7,8-Dihydroneopterin 3'-triphosphate <=> 6-Carboxy-5,6,7,8-tetrahydropterin. 7,8-Dihydroneopterin 3'-triphosphate + H2O <=> 6-Carboxy-5,6,7,8-tetrahydropterin + Acetaldehyde + Triphosphate (R09959, EC 4.1.2.50). Catalysed by 6-pyruvoyltetrahydropterin/6-carboxytetrahydropterin synthase: CC_3158.
Step 6: 6-Carboxy-5,6,7,8-tetrahydropterin <=> 7-Carboxy-7-carbaguanine. 6-Carboxy-5,6,7,8-tetrahydropterin <=> 7-Carboxy-7-carbaguanine + Ammonia (R10002, EC 4.3.99.3). Catalysed by 7-carboxy-7-deazaguanine synthase: CC_3159.
Step 7: 7-Carboxy-7-carbaguanine <=> 7-Cyano-7-carbaguanine. 2 ATP + Ammonia + 7-Carboxy-7-carbaguanine <=> 2 AMP + 2 Diphosphate + 7-Cyano-7-carbaguanine (R09978, EC 6.3.4.20). Catalysed by 7-cyano-7-deazaguanine synthase: CC_3160.
Step 8: 7-Cyano-7-carbaguanine <=> 7-Aminomethyl-7-carbaguanine. 7-Aminomethyl-7-carbaguanine + 2 NADP+ <=> 7-Cyano-7-carbaguanine + 2 NADPH + 2 H+ (R07605, EC 1.7.1.13). Catalysed by 7-cyano-7-deazaguanine reductase: CC_2654.

Shikimate pathway, phosphoenolpyruvate + erythrose-4P => chorismate (module M00022, complete in this genome)
Step 1: Phosphoenolpyruvate + D-Erythrose 4-phosphate <=> 2-Dehydro-3-deoxy-D-arabino-heptonate 7-phosphate. Phosphoenolpyruvate + D-Erythrose 4-phosphate + H2O <=> 2-Dehydro-3-deoxy-D-arabino-heptonate 7-phosphate + Orthophosphate (R01826, EC 2.5.1.54). Catalysed by 3-deoxy-7-phosphoheptulonate synthase: CC_1397, CC_2300.
Step 2: 2-Dehydro-3-deoxy-D-arabino-heptonate 7-phosphate <=> 3-Dehydroquinate. 2-Dehydro-3-deoxy-D-arabino-heptonate 7-phosphate <=> 3-Dehydroquinate + Orthophosphate (R03083, EC 4.2.3.4). Catalysed by 3-dehydroquinate synthase: CC_3009.
Step 3: 3-Dehydroquinate <=> 3-Dehydroshikimate. 3-Dehydroquinate <=> 3-Dehydroshikimate + H2O (R03084, EC 4.2.1.10). Catalysed by 3-dehydroquinate dehydratase II: CC_1882.
Step 4: 3-Dehydroshikimate <=> Shikimate. Shikimate + NADP+ <=> 3-Dehydroshikimate + NADPH + H+ (R02413, EC 1.1.1.25). Catalysed by shikimate dehydrogenase: CC_0003.
Step 5: Shikimate <=> Shikimate 3-phosphate. ATP + Shikimate <=> ADP + Shikimate 3-phosphate (R02412, EC 2.7.1.71). Catalysed by shikimate kinase: CC_3008.
Step 6: Shikimate 3-phosphate <=> 5-O-(1-Carboxyvinyl)-3-phosphoshikimate. Phosphoenolpyruvate + Shikimate 3-phosphate <=> Orthophosphate + 5-O-(1-Carboxyvinyl)-3-phosphoshikimate (R03460, EC 2.5.1.19). Catalysed by 3-phosphoshikimate 1-carboxyvinyltransferase: CC_3589.
Step 7: 5-O-(1-Carboxyvinyl)-3-phosphoshikimate <=> Chorismate. 5-O-(1-Carboxyvinyl)-3-phosphoshikimate <=> Chorismate + Orthophosphate (R01714, EC 4.2.3.5). Catalysed by chorismate synthase: CC_3154.

Glyoxylate cycle (module M00012, complete in this genome)
Step 1: Acetyl-CoA + Oxaloacetate <=> Citrate. Reaction R00351 (CC_1906, CC_3642, CC_3643), as in step 1 of module M00009.
Step 2: Citrate <=> cis-Aconitate. Reaction R01325 (CC_3667), as in step 2 of module M00009.
Step 3: cis-Aconitate <=> Isocitrate. Reaction R01900 (CC_3667), as in step 2 of module M00009.
Step 4: Isocitrate <=> Glyoxylate. Isocitrate <=> Succinate + Glyoxylate (R00479, EC 4.1.3.1). Catalysed by isocitrate/methylisocitrate lyase: CC_1764.
Step 5: Acetyl-CoA + Glyoxylate <=> (S)-Malate. (S)-Malate + CoA <=> Acetyl-CoA + H2O + Glyoxylate (R00472, EC 2.3.3.9). Catalysed by malate synthase: CC_1765. Alternatively: L-Malyl-CoA <=> Acetyl-CoA + Glyoxylate (R00473, EC 4.1.3.24). Catalysed by malyl-CoA/(S)-citramalyl-CoA lyase: CC_2999. Then: L-Malyl-CoA + H2O <=> (S)-Malate + CoA (R10612). No gene is listed for this reaction.
Step 6: (S)-Malate <=> Oxaloacetate. Reaction R00342 (CC_3655), as in step 10 of module M00009.

UDP-MurNAc biosynthesis, Fru-6P => UDP-MurNAc (module M00995, complete in this genome)
Step 1: D-Fructose 6-phosphate <=> D-Glucosamine 6-phosphate. L-Glutamine + D-Fructose 6-phosphate <=> L-Glutamate + D-Glucosamine 6-phosphate (R00768, EC 2.6.1.16). Catalysed by glutamine---fructose-6-phosphate transaminase (isomerizing): CC_0118, CC_0444, CC_0535.
Step 2: D-Glucosamine 6-phosphate <=> alpha-D-Glucosamine 1-phosphate. alpha-D-Glucosamine 1-phosphate <=> D-Glucosamine 6-phosphate (R02060, EC 5.4.2.10). Catalysed by phosphoglucosamine mutase: CC_0117.
Step 3: alpha-D-Glucosamine 1-phosphate <=> N-Acetyl-alpha-D-glucosamine 1-phosphate. Acetyl-CoA + alpha-D-Glucosamine 1-phosphate <=> CoA + N-Acetyl-alpha-D-glucosamine 1-phosphate (R05332, EC 2.3.1.157). Catalysed by bifunctional UDP-N-acetylglucosamine pyrophosphorylase / glucosamine-1-phosphate N-acetyltransferase: CC_2304.
Step 4: N-Acetyl-alpha-D-glucosamine 1-phosphate <=> UDP-N-acetyl-alpha-D-glucosamine. UTP + N-Acetyl-alpha-D-glucosamine 1-phosphate <=> Diphosphate + UDP-N-acetyl-alpha-D-glucosamine (R00416, EC 2.7.7.23). Catalysed by bifunctional UDP-N-acetylglucosamine pyrophosphorylase / glucosamine-1-phosphate N-acetyltransferase: CC_2304.
Step 5: UDP-N-acetyl-alpha-D-glucosamine <=> UDP-N-acetyl-3-(1-carboxyvinyl)-D-glucosamine. Phosphoenolpyruvate + UDP-N-acetyl-alpha-D-glucosamine <=> UDP-N-acetyl-3-(1-carboxyvinyl)-D-glucosamine + Orthophosphate (R00660, EC 2.5.1.7). Catalysed by UDP-N-acetylglucosamine 1-carboxyvinyltransferase: CC_2350.
Step 6: UDP-N-acetyl-3-(1-carboxyvinyl)-D-glucosamine <=> UDP-N-acetylmuramate. UDP-N-acetylmuramate + NAD+ <=> UDP-N-acetyl-3-(1-carboxyvinyl)-D-glucosamine + NADH + H+ (R03191, EC 1.3.1.98). Catalysed by UDP-N-acetylmuramate dehydrogenase: CC_2545. Alternatively: UDP-N-acetylmuramate + NADP+ <=> UDP-N-acetyl-3-(1-carboxyvinyl)-D-glucosamine + NADPH + H+ (R03192, EC 1.3.1.98). Catalysed by UDP-N-acetylmuramate dehydrogenase: CC_2545.

Tryptophan biosynthesis, chorismate => tryptophan (module M00023, complete in this genome)
Step 1: Chorismate <=> Anthranilate. Chorismate + Ammonia <=> Anthranilate + Pyruvate + H2O (R00985, EC 4.1.3.27). Catalysed by anthranilate synthase component I: CC_1895; anthranilate synthase component II: CC_1897. Alternatively: Chorismate + L-Glutamine <=> Anthranilate + Pyruvate + L-Glutamate (R00986, EC 4.1.3.27). Catalysed by anthranilate synthase component I: CC_1895; anthranilate synthase component II: CC_1897.
Step 2: Anthranilate <=> N-(5-Phospho-D-ribosyl)anthranilate. N-(5-Phospho-D-ribosyl)anthranilate + Diphosphate <=> Anthranilate + 5-Phospho-alpha-D-ribose 1-diphosphate (R01073, EC 2.4.2.18). Catalysed by anthranilate phosphoribosyltransferase: CC_1898.
Step 3: N-(5-Phospho-D-ribosyl)anthranilate <=> 1-(2-Carboxyphenylamino)-1-deoxy-D-ribulose 5-phosphate (R03509, EC 5.3.1.24). Catalysed by phosphoribosylanthranilate isomerase: CC_3545.
Step 4: 1-(2-Carboxyphenylamino)-1-deoxy-D-ribulose 5-phosphate <=> Indoleglycerol phosphate. 1-(2-Carboxyphenylamino)-1-deoxy-D-ribulose 5-phosphate <=> Indoleglycerol phosphate + CO2 + H2O (R03508, EC 4.1.1.48). Catalysed by indole-3-glycerol phosphate synthase: CC_1899.
Step 5: Indoleglycerol phosphate <=> L-Tryptophan. L-Serine + Indoleglycerol phosphate <=> L-Tryptophan + D-Glyceraldehyde 3-phosphate + H2O (R02722, EC 4.2.1.20). Catalysed by tryptophan synthase alpha chain: CC_3543; tryptophan synthase beta chain: CC_3544.

Ornithine biosynthesis, glutamate => ornithine (module M00028, complete in this genome)
Step 1: L-Glutamate <=> N-Acetyl-L-glutamate. Acetyl-CoA + L-Glutamate <=> CoA + N-Acetyl-L-glutamate (R00259, EC 2.3.1.1). Catalysed by glutamate N-acetyltransferase / amino-acid N-acetyltransferase: CC_3066; N-acetylglutamate synthase: CC_2209.
Step 2: N-Acetyl-L-glutamate <=> N-Acetyl-L-glutamate 5-phosphate. ATP + N-Acetyl-L-glutamate <=> ADP + N-Acetyl-L-glutamate 5-phosphate (R02649, EC 2.7.2.8). Catalysed by acetylglutamate kinase: CC_0283.
Step 3: N-Acetyl-L-glutamate 5-phosphate <=> N-Acetyl-L-glutamate 5-semialdehyde. N-Acetyl-L-glutamate 5-semialdehyde + Orthophosphate + NADP+ <=> N-Acetyl-L-glutamate 5-phosphate + NADPH + H+ (R03443, EC 1.2.1.38). Catalysed by N-acetyl-gamma-glutamyl-phosphate reductase: CC_1378.
Step 4: N-Acetyl-L-glutamate 5-semialdehyde <=> N-Acetylornithine. N-Acetylornithine + 2-Oxoglutarate <=> N-Acetyl-L-glutamate 5-semialdehyde + L-Glutamate (R02283, EC 2.6.1.11). Catalysed by acetylornithine/N-succinyldiaminopimelate aminotransferase: CC_0584, CC_2243.
Step 5: N-Acetylornithine <=> L-Ornithine. N-Acetylornithine + H2O <=> Acetate + L-Ornithine (R00669, EC 3.5.1.16). Catalysed by acetylornithine deacetylase: CC_3631. Alternatively: N-Acetylornithine + L-Glutamate <=> L-Ornithine + N-Acetyl-L-glutamate (R02282, EC 2.3.1.35). Catalysed by glutamate N-acetyltransferase / amino-acid N-acetyltransferase: CC_3066.

Glycolysis, core module involving three-carbon compounds (module M00002, complete in this genome)
Step 1: Glycerone phosphate <=> D-Glyceraldehyde 3-phosphate. D-Glyceraldehyde 3-phosphate <=> Glycerone phosphate (R01015, EC 5.3.1.1). Catalysed by triosephosphate isomerase (TIM): CC_1893.
Step 2: D-Glyceraldehyde 3-phosphate <=> 3-Phospho-D-glyceroyl phosphate. D-Glyceraldehyde 3-phosphate + Orthophosphate + NAD+ <=> 3-Phospho-D-glyceroyl phosphate + NADH + H+ (R01061, EC 1.2.1.12). Catalysed by glyceraldehyde 3-phosphate dehydrogenase (phosphorylating): CC_3248.
Step 3: 3-Phospho-D-glyceroyl phosphate <=> 3-Phospho-D-glycerate. ATP + 3-Phospho-D-glycerate <=> ADP + 3-Phospho-D-glyceroyl phosphate (R01512, EC 2.7.2.3). Catalysed by phosphoglycerate kinase: CC_3249.
Step 4: 3-Phospho-D-glycerate <=> 2-Phospho-D-glycerate. 2-Phospho-D-glycerate <=> 3-Phospho-D-glycerate (R01518, EC 5.4.2.11). Catalysed by 2,3-bisphosphoglycerate-dependent phosphoglycerate mutase: CC_2261.
Step 5: 2-Phospho-D-glycerate <=> Phosphoenolpyruvate. 2-Phospho-D-glycerate <=> Phosphoenolpyruvate + H2O (R00658, EC 4.2.1.11). Catalysed by enolase 1/2/3: CC_1724.
Step 6: Phosphoenolpyruvate <=> Pyruvate. ATP + Pyruvate <=> ADP + Phosphoenolpyruvate (R00200, EC 2.7.1.40). Catalysed by pyruvate kinase: CC_2051.

Threonine biosynthesis, aspartate => homoserine => threonine (module M00018, complete in this genome)
Step 1: L-Aspartate <=> 4-Phospho-L-aspartate. Reaction R00480 (CC_0843), as in step 1 of module M00016.
Step 2: 4-Phospho-L-aspartate <=> L-Aspartate 4-semialdehyde. Reaction R02291 (CC_0253, CC_3485), as in step 2 of module M00016.
Step 3: L-Aspartate 4-semialdehyde <=> L-Homoserine. L-Homoserine + NAD+ <=> L-Aspartate 4-semialdehyde + NADH + H+ (R01773, EC 1.1.1.3). Catalysed by homoserine dehydrogenase: CC_1383. Alternatively: L-Homoserine + NADP+ <=> L-Aspartate 4-semialdehyde + NADPH + H+ (R01775, EC 1.1.1.3). Catalysed by homoserine dehydrogenase: CC_1383.
Step 4: L-Homoserine <=> O-Phospho-L-homoserine. ATP + L-Homoserine <=> ADP + O-Phospho-L-homoserine (R01771, EC 2.7.1.39). Catalysed by homoserine kinase type II: CC_3364.
Step 5: O-Phospho-L-homoserine <=> L-Threonine. O-Phospho-L-homoserine + H2O <=> L-Threonine + Orthophosphate (R01466, EC 4.2.3.1). Catalysed by threonine synthase: CC_3399.

Pyrimidine deoxyribonucleotide biosynthesis, UDP => dTTP (module M00938, complete in this genome)
Step 1: UDP <=> dUDP. Reaction R02018 (CC_1889, CC_3492, CC_0260), as in step 7 of module M00053.
Step 2: dUDP <=> dUTP. Reaction R02331 (CC_1699), as in step 8 of module M00053.
Step 3: dUTP <=> dUMP. dUTP + H2O <=> dUMP + Diphosphate (R02100, EC 3.6.1.23). Catalysed by dUTP diphosphatase: CC_3713.
Step 4: dUMP <=> dTMP. dUMP + 5,10-Methylenetetrahydrofolate <=> Dihydrofolate + dTMP (R02101, EC 2.1.1.45). Catalysed by thymidylate synthase: CC_2124.
Step 5: dTMP <=> dTDP. ATP + dTMP <=> ADP + dTDP (R02094, EC 2.7.4.9). Catalysed by dTMP kinase: CC_1824.
Step 6: dTDP <=> dTTP. ATP + dTDP <=> ADP + dTTP (R02093, EC 2.7.4.6). Catalysed by nucleoside-diphosphate kinase: CC_1699.

Guanine ribonucleotide biosynthesis, IMP => GDP,GTP (module M00050, complete in this genome)
Step 1: IMP <=> Xanthosine 5'-phosphate. IMP + NAD+ + H2O <=> Xanthosine 5'-phosphate + NADH + H+ (R01130, EC 1.1.1.205). Catalysed by IMP dehydrogenase: CC_1617.
Step 2: Xanthosine 5'-phosphate <=> GMP. ATP + Xanthosine 5'-phosphate + Ammonia <=> AMP + Diphosphate + GMP (R01230, EC 6.3.5.2). Catalysed by GMP synthase (glutamine-hydrolysing): CC_1620. Alternatively: ATP + Xanthosine 5'-phosphate + L-Glutamine + H2O <=> AMP + Diphosphate + GMP + L-Glutamate (R01231, EC 6.3.5.2). Catalysed by GMP synthase (glutamine-hydrolysing): CC_1620.
Step 3: GMP <=> GDP. ATP + GMP <=> ADP + GDP (R00332, EC 2.7.4.8). Catalysed by guanylate kinase: CC_1681.
Step 4: GDP <=> GTP. ATP + GDP <=> ADP + GTP (R00330, EC 2.7.4.6). Catalysed by nucleoside-diphosphate kinase: CC_1699.

Pyrimidine ribonucleotide biosynthesis, UMP => UDP/UTP,CDP/CTP (module M00052, complete in this genome)
Step 1: UMP <=> UDP. ATP + UMP <=> ADP + UDP (R00158, EC 2.7.4.22). Catalysed by uridylate kinase: CC_1921.
Step 2: UDP <=> UTP. ATP + UDP <=> ADP + UTP (R00156, EC 2.7.4.6). Catalysed by nucleoside-diphosphate kinase: CC_1699.
Step 3: UTP <=> CTP. ATP + UTP + Ammonia <=> ADP + Orthophosphate + CTP (R00571, EC 6.3.4.2). Catalysed by CTP synthase: CC_1720. Alternatively: ATP + UTP + L-Glutamine + H2O <=> ADP + Orthophosphate + CTP + L-Glutamate (R00573, EC 6.3.4.2). Catalysed by CTP synthase: CC_1720.
Step 4: CTP <=> CDP. ATP + CDP <=> ADP + CTP (R00570, EC 2.7.4.6). Catalysed by nucleoside-diphosphate kinase: CC_1699.

Glucuronate degradation, glucuronate => pyruvate + glyceraldehyde-3P (module M00061, complete in this genome)
Step 1: D-Glucuronate <=> D-Fructuronate (R01482, EC 5.3.1.12). Catalysed by glucuronate isomerase: CC_1490.
Step 2: D-Fructuronate <=> D-Mannonate. D-Mannonate + NAD+ <=> D-Fructuronate + NADH + H+ (R02454, EC 1.1.1.57). Catalysed by fructuronate reductase: CC_1487.
Step 3: D-Mannonate <=> 2-Dehydro-3-deoxy-D-gluconate. D-Mannonate <=> 2-Dehydro-3-deoxy-D-gluconate + H2O (R05606, EC 4.2.1.8). Catalysed by mannonate dehydratase: CC_0532, CC_2812.
Step 4: 2-Dehydro-3-deoxy-D-gluconate <=> 2-Dehydro-3-deoxy-6-phospho-D-gluconate. ATP + 2-Dehydro-3-deoxy-D-gluconate <=> ADP + 2-Dehydro-3-deoxy-6-phospho-D-gluconate (R01541, EC 2.7.1.45). Catalysed by 2-dehydro-3-deoxygluconokinase: CC_1057, CC_1496.
Step 5: 2-Dehydro-3-deoxy-6-phospho-D-gluconate <=> Pyruvate + D-Glyceraldehyde 3-phosphate. 2-Dehydro-3-deoxy-6-phospho-D-gluconate <=> D-Glyceraldehyde 3-phosphate + Pyruvate (R05605, EC 4.1.2.14). Catalysed by 2-dehydro-3-deoxyphosphogluconate aldolase / (4S)-4-hydroxy-2-oxoglutarate aldolase: CC_1495.

Histidine degradation, histidine => N-formiminoglutamate => glutamate (module M00045, complete in this genome)
Step 1: L-Histidine <=> Urocanate. L-Histidine <=> Urocanate + Ammonia (R01168, EC 4.3.1.3). Catalysed by histidine ammonia-lyase: CC_0959.
Step 2: Urocanate <=> 4-Imidazolone-5-propanoate. 4-Imidazolone-5-propanoate <=> Urocanate + H2O (R02914, EC 4.2.1.49). Catalysed by urocanate hydratase: CC_0957.
Step 3: 4-Imidazolone-5-propanoate <=> N-Formimino-L-glutamate. 4-Imidazolone-5-propanoate + H2O <=> N-Formimino-L-glutamate (R02288, EC 3.5.2.7). Catalysed by imidazolonepropionase: CC_0960.
Step 4: N-Formimino-L-glutamate <=> N-Formyl-L-glutamate. N-Formimino-L-glutamate + H2O <=> N-Formyl-L-glutamate + Ammonia (R02286, EC 3.5.3.13). Catalysed by formimidoylglutamate deiminase: CC_0961.
Step 5: N-Formyl-L-glutamate <=> L-Glutamate. N-Formyl-L-glutamate + H2O <=> Formate + L-Glutamate (R00525, EC 3.5.1.68). Catalysed by N-formylglutamate deformylase: CC_0958.

NAD biosynthesis, aspartate => quinolinate => NAD (module M00115, complete in this genome)
Step 1: L-Aspartate <=> Iminoaspartate. L-Aspartate + Oxygen <=> Iminoaspartate + Hydrogen peroxide (R00481, EC 1.4.3.16). Catalysed by L-aspartate oxidase: CC_2913.
Step 2: Iminoaspartate <=> Quinolinate. Quinolinate + 2 H2O + Orthophosphate <=> Iminoaspartate + Glycerone phosphate (R04292, EC 2.5.1.72). Catalysed by quinolinate synthase: CC_2912.
Step 3: Quinolinate <=> Nicotinate D-ribonucleotide. Nicotinate D-ribonucleotide + Diphosphate + CO2 <=> Quinolinate + 5-Phospho-alpha-D-ribose 1-diphosphate (R03348, EC 2.4.2.19). Catalysed by nicotinate-nucleotide pyrophosphorylase (carboxylating): CC_2915.
Step 4: Nicotinate D-ribonucleotide <=> Deamino-NAD+. ATP + Nicotinate D-ribonucleotide <=> Diphosphate + Deamino-NAD+ (R03005, EC 2.7.7.18). Catalysed by nicotinate-nucleotide adenylyltransferase: CC_3431.
Step 5: Deamino-NAD+ <=> NAD+. ATP + Deamino-NAD+ + L-Glutamine + H2O <=> AMP + Diphosphate + NAD+ + L-Glutamate (R00257, EC 6.3.5.1). Catalysed by NAD+ synthase (glutamine-hydrolysing): CC_3619.

Pantothenate biosynthesis, valine/L-aspartate => pantothenate (module M00119, complete in this genome)
Step 1: L-Valine <=> 3-Methyl-2-oxobutanoic acid. Reaction R01214 (CC_2929), as in step 5 of module M00019.
Step 2: 3-Methyl-2-oxobutanoic acid <=> 2-Dehydropantoate. 5,10-Methylenetetrahydrofolate + 3-Methyl-2-oxobutanoic acid + H2O <=> Tetrahydrofolate + 2-Dehydropantoate (R01226, EC 2.1.2.11). Catalysed by 3-methyl-2-oxobutanoate hydroxymethyltransferase: CC_1651.
Step 3: 2-Dehydropantoate <=> (R)-Pantoate. (R)-Pantoate + NADP+ <=> 2-Dehydropantoate + NADPH + H+ (R02472, EC 1.1.1.169). Catalysed by 2-dehydropantoate 2-reductase: CC_0261.
Step 4: New starting compound: L-Aspartate <=> beta-Alanine. L-Aspartate <=> beta-Alanine + CO2 (R00489, EC 4.1.1.11). Catalysed by aspartate 1-decarboxylase: CC_2295.
Step 5: (R)-Pantoate + beta-Alanine <=> Pantothenate. ATP + (R)-Pantoate + beta-Alanine <=> AMP + Diphosphate + Pantothenate (R02473, EC 6.3.2.1). Catalysed by pantoate--beta-alanine ligase: CC_2166.

Pentose phosphate pathway, non-oxidative phase, fructose-6P => ribose-5P (module M00007, complete in this genome)
Step 1: D-Fructose 6-phosphate + D-Glyceraldehyde 3-phosphate <=> D-Erythrose 4-phosphate + D-Xylulose 5-phosphate (R01067, EC 2.2.1.1). Catalysed by transketolase: CC_3620.
Step 2: D-Erythrose 4-phosphate + D-Fructose 6-phosphate <=> Sedoheptulose 7-phosphate + D-Glyceraldehyde 3-phosphate. Sedoheptulose 7-phosphate + D-Glyceraldehyde 3-phosphate <=> D-Erythrose 4-phosphate + D-Fructose 6-phosphate (R08575, EC 2.2.1.2). Catalysed by transaldolase: CC_3614.
Step 3: Sedoheptulose 7-phosphate + D-Glyceraldehyde 3-phosphate <=> D-Ribose 5-phosphate + D-Xylulose 5-phosphate (R01641, EC 2.2.1.1). Catalysed by transketolase: CC_3620.
Step 4: D-Xylulose 5-phosphate <=> D-Ribulose 5-phosphate. D-Ribulose 5-phosphate <=> D-Xylulose 5-phosphate (R01529, EC 5.1.3.1). Catalysed by ribulose-phosphate 3-epimerase: CC_0101.
Step 5: D-Ribulose 5-phosphate <=> D-Ribose 5-phosphate. D-Ribose 5-phosphate <=> D-Ribulose 5-phosphate (R01056, EC 5.3.1.6). Catalysed by ribose 5-phosphate isomerase A: CC_2303.

Coenzyme A biosynthesis, pantothenate => CoA (module M00120, complete in this genome)
Step 1: Pantothenate <=> D-4'-Phosphopantothenate. ATP + Pantothenate <=> ADP + D-4'-Phosphopantothenate (R03018, EC 2.7.1.33). Catalysed by type III pantothenate kinase: CC_1935.
Step 2: D-4'-Phosphopantothenate <=> (R)-4'-Phosphopantothenoyl-L-cysteine. CTP + D-4'-Phosphopantothenate + L-Cysteine <=> CMP + Diphosphate + (R)-4'-Phosphopantothenoyl-L-cysteine (R04231, EC 6.3.2.5). Catalysed by phosphopantothenoylcysteine decarboxylase / phosphopantothenate---cysteine ligase: CC_3712.
Step 3: (R)-4'-Phosphopantothenoyl-L-cysteine <=> Pantetheine 4'-phosphate. (R)-4'-Phosphopantothenoyl-L-cysteine <=> Pantetheine 4'-phosphate + CO2 (R03269, EC 4.1.1.36). Catalysed by phosphopantothenoylcysteine decarboxylase / phosphopantothenate---cysteine ligase: CC_3712.
Step 4: Pantetheine 4'-phosphate <=> Dephospho-CoA. ATP + Pantetheine 4'-phosphate <=> Diphosphate + Dephospho-CoA (R03035, EC 2.7.7.3). Catalysed by pantetheine-phosphate adenylyltransferase: CC_1581.
Step 5: Dephospho-CoA <=> CoA. ATP + Dephospho-CoA <=> ADP + CoA (R00130, EC 2.7.1.24). Catalysed by dephospho-CoA kinase: CC_0004.

Biotin biosynthesis, pimeloyl-ACP/CoA => biotin (module M00123, complete in this genome)
Step 1: Pimeloyl-[acyl-carrier protein] <=> 8-Amino-7-oxononanoate. Pimeloyl-[acyl-carrier protein] + L-Alanine <=> 8-Amino-7-oxononanoate + Acyl-carrier protein + CO2 (R10124, EC 2.3.1.47). Catalysed by 8-amino-7-oxononanoate synthase: CC_1162, CC_1576.
Step 2: New starting compound: Pimeloyl-CoA <=> 8-Amino-7-oxononanoate. Pimeloyl-CoA + L-Alanine <=> 8-Amino-7-oxononanoate + CoA + CO2 (R03210, EC 2.3.1.47). Catalysed by 8-amino-7-oxononanoate synthase: CC_1162, CC_1576.
Step 3: 8-Amino-7-oxononanoate <=> 7,8-Diaminononanoate. S-Adenosyl-L-methionine + 8-Amino-7-oxononanoate <=> S-Adenosyl-4-methylthio-2-oxobutanoate + 7,8-Diaminononanoate (R03231, EC 2.6.1.62). Catalysed by adenosylmethionine---8-amino-7-oxononanoate aminotransferase: CC_1577.
Step 4: 7,8-Diaminononanoate <=> Dethiobiotin. ATP + 7,8-Diaminononanoate + CO2 <=> ADP + Orthophosphate + Dethiobiotin (R03182, EC 6.3.3.3). Catalysed by dethiobiotin synthetase: CC_1575.
Step 5: Dethiobiotin <=> Biotin. Dethiobiotin + Sulfur donor + 2 S-Adenosyl-L-methionine + 2 e- + 2 H+ <=> Biotin + 2 L-Methionine + 2 5'-Deoxyadenosine (R01078, EC 2.8.1.6). Catalysed by biotin synthase: CC_3521.

Molybdenum cofactor biosynthesis, GTP => molybdenum cofactor (module M00880, complete in this genome)
Step 1: GTP <=> (8S)-3',8-Cyclo-7,8-dihydroguanosine 5'-triphosphate. GTP + S-Adenosyl-L-methionine + Reduced acceptor <=> (8S)-3',8-Cyclo-7,8-dihydroguanosine 5'-triphosphate + 5'-Deoxyadenosine + L-Methionine + Acceptor (R09394, EC 4.1.99.22). Catalysed by GTP 3',8-cyclase: CC_0018.
Step 2: (8S)-3',8-Cyclo-7,8-dihydroguanosine 5'-triphosphate <=> Precursor Z. (8S)-3',8-Cyclo-7,8-dihydroguanosine 5'-triphosphate + H2O <=> Precursor Z + Diphosphate (R11372, EC 4.6.1.17). Catalysed by cyclic pyranopterin monophosphate synthase: CC_0014.
Step 3: Precursor Z <=> Molybdopterin. Precursor Z + 2 Thiocarboxy-[sulfur-carrier protein] <=> Molybdopterin + 2 Sulfur-carrier protein (R09395, EC 2.8.1.12). Catalysed by molybdopterin synthase catalytic subunit: CC_0016.
Step 4: Molybdopterin <=> Adenylated molybdopterin. ATP + Molybdopterin <=> Diphosphate + Adenylated molybdopterin (R09726, EC 2.7.7.75). Catalysed by molybdopterin adenylyltransferase: CC_0015.
Step 5: Adenylated molybdopterin <=> Molybdoenzyme molybdenum cofactor. Adenylated molybdopterin + Molybdate <=> Molybdoenzyme molybdenum cofactor + AMP + H2O (R09735, EC 2.10.1.1). Catalysed by molybdopterin molybdotransferase: CC_3209.

GDP-D-Rha4N biosynthesis, Fru-6P => GDP-D-Rha4N (module M01006, complete in this genome)
Step 1: D-Fructose 6-phosphate <=> D-Mannose 6-phosphate. D-Mannose 6-phosphate <=> D-Fructose 6-phosphate (R00772, EC 5.3.1.8). Catalysed by mannose-6-phosphate isomerase: CC_3617.
Step 2: D-Mannose 6-phosphate <=> D-Mannose 1-phosphate (R01818, EC 5.4.2.8). Catalysed by phosphomannomutase / phosphoglucomutase: CC_2264.
Step 3: D-Mannose 1-phosphate <=> GDP-mannose. GTP + D-Mannose 1-phosphate <=> Diphosphate + GDP-mannose (R00885, EC 2.7.7.13). Catalysed by mannose-1-phosphate guanylyltransferase: CC_3618.
Step 4: GDP-mannose <=> GDP-4-dehydro-6-deoxy-D-mannose. GDP-mannose <=> GDP-4-dehydro-6-deoxy-D-mannose + H2O (R00888, EC 4.2.1.47). Catalysed by GDPmannose 4,6-dehydratase: CC_1010.
Step 5: GDP-4-dehydro-6-deoxy-D-mannose <=> GDP-4-amino-4,6-dideoxy-alpha-D-mannose. GDP-4-amino-4,6-dideoxy-alpha-D-mannose + 2-Oxoglutarate <=> GDP-4-dehydro-6-deoxy-D-mannose + L-Glutamate (R10460, EC 2.6.1.102). Catalysed by perosamine synthetase: CC_1012.

Adenine ribonucleotide biosynthesis, IMP => ADP,ATP (module M00049, complete in this genome)
Step 1: IMP <=> N6-(1,2-Dicarboxyethyl)-AMP. GTP + IMP + L-Aspartate <=> GDP + Orthophosphate + N6-(1,2-Dicarboxyethyl)-AMP (R01135, EC 6.3.4.4). Catalysed by adenylosuccinate synthase: CC_3103.
Step 2: N6-(1,2-Dicarboxyethyl)-AMP <=> AMP. N6-(1,2-Dicarboxyethyl)-AMP <=> Fumarate + AMP (R01083, EC 4.3.2.2). Catalysed by adenylosuccinate lyase: CC_2487.
Step 3: AMP <=> ADP. ATP + AMP <=> 2 ADP (R00127, EC 2.7.4.3). Catalysed by adenylate kinase: CC_1269.
Step 4: ADP <=> ATP. ATP + NDP <=> ADP + Nucleoside triphosphate (R00331, EC 2.7.4.6). Catalysed by nucleoside-diphosphate kinase: CC_1699.

Entner-Doudoroff pathway, glucose-6P => glyceraldehyde-3P + pyruvate (module M00008, complete in this genome)
Step 1: beta-D-Glucose 6-phosphate <=> D-Glucono-1,5-lactone 6-phosphate. beta-D-Glucose 6-phosphate + NADP+ <=> D-Glucono-1,5-lactone 6-phosphate + NADPH + H+ (R02736, EC 1.1.1.363, 1.1.1.49). Catalysed by glucose-6-phosphate 1-dehydrogenase: CC_2057.
Step 2: D-Glucono-1,5-lactone 6-phosphate <=> 6-Phospho-D-gluconate. D-Glucono-1,5-lactone 6-phosphate + H2O <=> 6-Phospho-D-gluconate (R02035, EC 3.1.1.31). Catalysed by 6-phosphogluconolactonase: CC_2056.
Step 3: 6-Phospho-D-gluconate <=> 2-Dehydro-3-deoxy-6-phospho-D-gluconate. 6-Phospho-D-gluconate <=> 2-Dehydro-3-deoxy-6-phospho-D-gluconate + H2O (R02036, EC 4.2.1.12). Catalysed by phosphogluconate dehydratase: CC_2055.
Step 4: 2-Dehydro-3-deoxy-6-phospho-D-gluconate <=> D-Glyceraldehyde 3-phosphate + Pyruvate. Reaction R05605 (CC_1495), as in step 5 of module M00061.

Assimilatory sulfate reduction, sulfate => H2S (module M00176, complete in this genome)
Step 1: Sulfate <=> Adenylyl sulfate. ATP + Sulfate <=> Diphosphate + Adenylyl sulfate (R00529, EC 2.7.7.4). Catalysed by bifunctional enzyme CysN/CysC: CC_1482; sulfate adenylyltransferase subunit 2: CC_1483.
Step 2: Adenylyl sulfate <=> 3'-Phosphoadenylyl sulfate. ATP + Adenylyl sulfate <=> ADP + 3'-Phosphoadenylyl sulfate (R00509, EC 2.7.1.25). Catalysed by bifunctional enzyme CysN/CysC: CC_1482.
Step 3: 3'-Phosphoadenylyl sulfate <=> Sulfite. Thioredoxin + 3'-Phosphoadenylyl sulfate <=> Thioredoxin disulfide + Sulfite + Adenosine 3',5'-bisphosphate (R02021, EC 1.8.4.8). Catalysed by phosphoadenosine phosphosulfate reductase: CC_1121.
Step 4: Sulfite <=> Hydrogen sulfide. Hydrogen sulfide + 3 NADP+ + 3 H2O <=> Sulfite + 3 NADPH + 3 H+ (R00858, EC 1.8.1.2). Catalysed by sulfite reductase (NADPH) flavoprotein alpha-component: CC_3063; sulfite reductase (NADPH) hemoprotein beta-component: CC_1119.

Glycine cleavage system (module M00621, complete in this genome)
Step 1: Glycine + Lipoylprotein <=> [Protein]-S8-aminomethyldihydrolipoyllysine + CO2 (R03425, EC 1.4.4.2). Catalysed by glycine cleavage system P protein (glycine dehydrogenase) subunit 1: CC_3353; glycine cleavage system P protein (glycine dehydrogenase) subunit 2: CC_3352.
Step 2: [Protein]-S8-aminomethyldihydrolipoyllysine + Tetrahydrofolate <=> Dihydrolipoylprotein + 5,10-Methylenetetrahydrofolate + Ammonia (R04125, EC 2.1.2.10). Catalysed by glycine cleavage system T protein (aminomethyltransferase): CC_3355.
Step 3: Dihydrolipoylprotein <=> Lipoylprotein. Dihydrolipoylprotein + NAD+ <=> Lipoylprotein + NADH + H+ (R03815, EC 1.8.1.4). Catalysed by dihydrolipoyl dehydrogenase: CC_0342, CC_1731.
Step 4: From the substrate of step 2: Glycine + Tetrahydrofolate <=> Ammonia + 5,10-Methylenetetrahydrofolate. Glycine + Tetrahydrofolate + NAD+ <=> 5,10-Methylenetetrahydrofolate + Ammonia + CO2 + NADH + H+ (R01221, EC 1.4.1.27). Catalysed by glycine cleavage system P protein (glycine dehydrogenase) subunit 1: CC_3353; glycine cleavage system P protein (glycine dehydrogenase) subunit 2: CC_3352; dihydrolipoyl dehydrogenase: CC_0342, CC_1731; glycine cleavage system T protein (aminomethyltransferase): CC_3355; glycine cleavage system H protein: CC_3354.

Leucine biosynthesis, 2-oxoisovalerate => 2-oxoisocaproate (module M00432, complete in this genome)
Step 1: 3-Methyl-2-oxobutanoic acid + Acetyl-CoA <=> alpha-Isopropylmalate. alpha-Isopropylmalate + CoA <=> Acetyl-CoA + 3-Methyl-2-oxobutanoic acid + H2O (R01213, EC 2.3.3.13). Catalysed by 2-isopropylmalate synthase: CC_1541.
Step 2: alpha-Isopropylmalate => (2R,3S)-3-Isopropylmalate. alpha-Isopropylmalate <=> 2-Isopropylmaleate + H2O (R03968, EC 4.2.1.33). Catalysed by 3-isopropylmalate/(R)-2-methylmalate dehydratase large subunit: CC_0196; 3-isopropylmalate/(R)-2-methylmalate dehydratase small subunit: CC_0195. Then: (2R,3S)-3-Isopropylmalate <=> 2-Isopropylmaleate + H2O (R04001, EC 4.2.1.33). Catalysed by 3-isopropylmalate/(R)-2-methylmalate dehydratase large subunit: CC_0196; 3-isopropylmalate/(R)-2-methylmalate dehydratase small subunit: CC_0195.
Step 3: (2R,3S)-3-Isopropylmalate <=> 4-Methyl-2-oxopentanoate. (2R,3S)-3-Isopropylmalate + NAD+ <=> (2S)-2-Isopropyl-3-oxosuccinate + NADH + H+ (R04426, EC 1.1.1.85). Catalysed by 3-isopropylmalate dehydrogenase: CC_0193. Then: 4-Methyl-2-oxopentanoate + CO2 <=> (2S)-2-Isopropyl-3-oxosuccinate (R01652). Non-enzymatic.

Fatty acid biosynthesis, initiation (module M00082, complete in this genome)
Step 1: Acetyl-CoA <=> Malonyl-CoA. ATP + Acetyl-CoA + HCO3- <=> ADP + Orthophosphate + Malonyl-CoA (R00742, EC 6.4.1.2). Catalysed by acetyl-CoA carboxylase, biotin carboxylase subunit: CC_1884; acetyl-CoA carboxylase carboxyl transferase subunit alpha: CC_2995; acetyl-CoA carboxylase carboxyl transferase subunit beta: CC_3542; acetyl-CoA carboxylase biotin carboxyl carrier protein: CC_1883.
Step 2: Malonyl-CoA <=> Malonyl-[acyl-carrier protein]. Malonyl-CoA + Acyl-carrier protein <=> CoA + Malonyl-[acyl-carrier protein] (R01626, EC 2.3.1.39). Catalysed by [acyl-carrier-protein] S-malonyltransferase: CC_1674.
Step 3: From the substrate of step 1: Acetyl-CoA <=> Acetyl-[acyl-carrier protein]. Reaction R01624. No gene is listed for this step.
Step 4: Acetyl-[acyl-carrier protein] + Malonyl-[acyl-carrier protein] <=> Acetoacetyl-[acp]. Reaction R04355 (CC_3719, CC_1678), as in step 1 of module M00083.
Alternative to steps 3-4: Acetyl-CoA + Malonyl-[acyl-carrier protein] <=> Acetoacetyl-[acp]. Acetyl-CoA + Malonyl-[acyl-carrier protein] <=> Acetoacetyl-[acp] + CoA + CO2 (R10707, EC 2.3.1.180). Catalysed by 3-oxoacyl-[acyl-carrier-protein] synthase III: CC_0865, CC_1369.

dTDP-L-Rha biosynthesis, Glc-1P => dTDP-L-Rha (module M00793, complete in this genome)
Step 1: D-Glucose 1-phosphate <=> dTDP-glucose. dTTP + D-Glucose 1-phosphate <=> Diphosphate + dTDP-glucose (R02328, EC 2.7.7.24). Catalysed by glucose-1-phosphate thymidylyltransferase: CC_1141.
Step 2: dTDP-glucose <=> dTDP-4-oxo-6-deoxy-D-glucose. dTDP-glucose <=> dTDP-4-oxo-6-deoxy-D-glucose + H2O (R06513, EC 4.2.1.46). Catalysed by dTDP-glucose 4,6-dehydratase: CC_3629.
Step 3: dTDP-4-oxo-6-deoxy-D-glucose <=> dTDP-4-dehydro-beta-L-rhamnose (R06514, EC 5.1.3.13). Catalysed by dTDP-4-dehydrorhamnose 3,5-epimerase: CC_3633.
Step 4: dTDP-4-dehydro-beta-L-rhamnose <=> dTDP-L-rhamnose. dTDP-L-rhamnose + NADP+ <=> dTDP-4-dehydro-beta-L-rhamnose + NADPH + H+ (R02777, EC 1.1.1.133). Catalysed by dTDP-4-dehydrorhamnose reductase: CC_1140, CC_3615.

Lipoic acid biosynthesis, plants and bacteria, octanoyl-ACP => dihydrolipoyl-E2/H (module M00881, complete in this genome)
Step 1: Octanoyl-[acp] <=> [Lipoyl-carrier protein E2]-N6-octanoyl-L-lysine. Octanoyl-[acp] + Lipoyl-carrier protein E2 <=> [Lipoyl-carrier protein E2]-N6-octanoyl-L-lysine + Acyl-carrier protein (R12427, EC 2.3.1.181). Catalysed by lipoyl(octanoyl) transferase: CC_2176.
Step 2: [Lipoyl-carrier protein E2]-N6-octanoyl-L-lysine <=> Enzyme N6-(dihydrolipoyl)lysine. [Lipoyl-carrier protein E2]-N6-octanoyl-L-lysine + [Fe-S] cluster scaffold protein carrying a [4Fe-4S]2+ cluster + 2 S-Adenosyl-L-methionine + 2 Reduced [2Fe-2S] ferredoxin + 8 H+ <=> Enzyme N6-(dihydrolipoyl)lysine + [Fe-S] cluster scaffold protein + 2 Hydrogen sulfide + 4 Fe2+ + 2 L-Methionine + 2 5'-Deoxyadenosine + 2 Oxidized [2Fe-2S] ferredoxin (R12423, EC 2.8.1.8). Catalysed by lipoyl synthase: CC_1735.
Step 3: From the substrate of step 1: Octanoyl-[acp] <=> [Glycine cleavage system H]-N6-octanoyl-L-lysine. Octanoyl-[acp] + Glycine cleavage system H <=> [Glycine cleavage system H]-N6-octanoyl-L-lysine + Acyl-carrier protein (R12428, EC 2.3.1.181). Catalysed by lipoyl(octanoyl) transferase: CC_2176.
